One subsystem of ecModel (SysBioChalmers/EnzymeConstrained_humanModels), a genome-scale metabolic model of Homo sapiens: 425 reactions and 6 genes (part 1 of 2).

1. HMR_0160
   L-carnitine [cytosol] + O-butanoylcarnitine [mitochondria] → L-carnitine [mitochondria] + O-butanoylcarnitine [cytosol]
   Genes: SLC25A20

2. HMR_0162
   L-carnitine [mitochondria] + L-octanoylcarnitine [cytosol] → L-carnitine [cytosol] + L-octanoylcarnitine [mitochondria]
   Genes: SLC25A20

3. HMR_2596
   L-carnitine [cytosol] + O-propanoylcarnitine [mitochondria] → L-carnitine [mitochondria] + O-propanoylcarnitine [cytosol]
   Genes: SLC25A20 or SLC25A29

4. HMR_2592
   L-carnitine [mitochondria] + O-acetylcarnitine [cytosol] → L-carnitine [cytosol] + O-acetylcarnitine [mitochondria]
   Genes: SLC25A20 or SLC25A29

5. HMR 2603
   dodecanoylcarnitine [mitochondria] + L-carnitine [cytosol] → dodecanoylcarnitine [cytosol] + L-carnitine [mitochondria]
   Genes: SLC25A20 or SLC25A29 or SLC22A4

6. (reversible)
   dodecanoylcarnitine [cytosol] + L-carnitine [mitochondria] → dodecanoylcarnitine [mitochondria] + L-carnitine [cytosol]
   Genes: SLC25A20 or SLC25A29 or SLC22A4

7. (arm)
   CoA + dodecanoylcarnitine → pmet_HMR_2604  (mitochondria)
   Genes: CRAT or CPT2

8. (No1)
   7.215e-06 prot_P43155 [extracellular] + pmet_HMR_2604 [mitochondria] → lauroyl-CoA [mitochondria] + L-carnitine [mitochondria]
   Genes: CRAT

9. (reversible) (arm)
   lauroyl-CoA + L-carnitine → pmet_HMR_2604_REV  (mitochondria)
   Genes: CRAT or CPT2

10. (reversible) (No1)
   7.215e-06 prot_P43155 [extracellular] + pmet_HMR_2604_REV [mitochondria] → CoA [mitochondria] + dodecanoylcarnitine [mitochondria]
   Genes: CRAT

11. (reversible) (No2)
   0.0057438 prot_P23786 [extracellular] + pmet_HMR_2604_REV [mitochondria] → CoA [mitochondria] + dodecanoylcarnitine [mitochondria]
   Genes: CPT2

12. HMR_2600
   L-carnitine [mitochondria] + malonyl-carnitin [cytosol] → L-carnitine [cytosol] + malonyl-carnitin [mitochondria]
   Genes: SLC25A20 or SLC25A29 or SLC22A4

13. HMR_2606
   L-carnitine [cytosol] + tridecanoylcarnitine [mitochondria] → L-carnitine [mitochondria] + tridecanoylcarnitine [cytosol]
   Genes: SLC25A20 or SLC25A29 or SLC22A4

14. HMR 2667
   (9E)-octadecenoylcarnitine [cytosol] + L-carnitine [mitochondria] → (9E)-octadecenoylcarnitine [mitochondria] + L-carnitine [cytosol]
   Genes: SLC25A20 or SLC25A29 or SLC22A4

15. (reversible)
   (9E)-octadecenoylcarnitine [mitochondria] + L-carnitine [cytosol] → (9E)-octadecenoylcarnitine [cytosol] + L-carnitine [mitochondria]
   Genes: SLC25A20 or SLC25A29 or SLC22A4

16. HMR 2673
   (6Z,9Z)-octadecadienoylcarnitine [cytosol] + L-carnitine [mitochondria] → (6Z,9Z)-octadecadienoylcarnitine [mitochondria] + L-carnitine [cytosol]
   Genes: SLC25A20 or SLC25A29 or SLC22A4

17. (reversible)
   (6Z,9Z)-octadecadienoylcarnitine [mitochondria] + L-carnitine [cytosol] → (6Z,9Z)-octadecadienoylcarnitine [cytosol] + L-carnitine [mitochondria]
   Genes: SLC25A20 or SLC25A29 or SLC22A4

18. HMR 2691
   (8Z,11Z)-eicosadienoylcarnitine [cytosol] + L-carnitine [mitochondria] → (8Z,11Z)-eicosadienoylcarnitine [mitochondria] + L-carnitine [cytosol]
   Genes: SLC25A20 or SLC25A29 or SLC22A4

19. (reversible)
   (8Z,11Z)-eicosadienoylcarnitine [mitochondria] + L-carnitine [cytosol] → (8Z,11Z)-eicosadienoylcarnitine [cytosol] + L-carnitine [mitochondria]
   Genes: SLC25A20 or SLC25A29 or SLC22A4

20. HMR 2695
   (5Z,8Z,11Z)-eicosatrienoylcarnitine [cytosol] + L-carnitine [mitochondria] → (5Z,8Z,11Z)-eicosatrienoylcarnitine [mitochondria] + L-carnitine [cytosol]
   Genes: SLC25A20 or SLC25A29 or SLC22A4

21. (reversible)
   (5Z,8Z,11Z)-eicosatrienoylcarnitine [mitochondria] + L-carnitine [cytosol] → (5Z,8Z,11Z)-eicosatrienoylcarnitine [cytosol] + L-carnitine [mitochondria]
   Genes: SLC25A20 or SLC25A29 or SLC22A4

22. HMR 2715
   (6Z,9Z,12Z,15Z)-octadecatetraenoylcarnitine [cytosol] + L-carnitine [mitochondria] → (6Z,9Z,12Z,15Z)-octadecatetraenoylcarnitine [mitochondria] + L-carnitine [cytosol]
   Genes: SLC25A20 or SLC25A29 or SLC22A4

23. (reversible)
   (6Z,9Z,12Z,15Z)-octadecatetraenoylcarnitine [mitochondria] + L-carnitine [cytosol] → (6Z,9Z,12Z,15Z)-octadecatetraenoylcarnitine [cytosol] + L-carnitine [mitochondria]
   Genes: SLC25A20 or SLC25A29 or SLC22A4

24. HMR 2718
   (8Z,11Z,14Z,17Z)-eicosatetraenoylcarnitine [cytosol] + L-carnitine [mitochondria] → (8Z,11Z,14Z,17Z)-eicosatetraenoylcarnitine [mitochondria] + L-carnitine [cytosol]
   Genes: SLC25A20 or SLC25A29 or SLC22A4

25. (reversible)
   (8Z,11Z,14Z,17Z)-eicosatetraenoylcarnitine [mitochondria] + L-carnitine [cytosol] → (8Z,11Z,14Z,17Z)-eicosatetraenoylcarnitine [cytosol] + L-carnitine [mitochondria]
   Genes: SLC25A20 or SLC25A29 or SLC22A4

26. HMR 2722
   (5Z,8Z,11Z,14Z,17Z)-eicosapentaenoylcarnitine [cytosol] + L-carnitine [mitochondria] → (5Z,8Z,11Z,14Z,17Z)-eicosapentaenoylcarnitine [mitochondria] + L-carnitine [cytosol]
   Genes: SLC25A20 or SLC25A29 or SLC22A4

27. (reversible)
   (5Z,8Z,11Z,14Z,17Z)-eicosapentaenoylcarnitine [mitochondria] + L-carnitine [cytosol] → (5Z,8Z,11Z,14Z,17Z)-eicosapentaenoylcarnitine [cytosol] + L-carnitine [mitochondria]
   Genes: SLC25A20 or SLC25A29 or SLC22A4

28. HMR 2727
   (7Z,10Z,13Z,16Z,19Z)-docosapentaenoylcarnitine [cytosol] + L-carnitine [mitochondria] → (7Z,10Z,13Z,16Z,19Z)-docosapentaenoylcarnitine [mitochondria] + L-carnitine [cytosol]
   Genes: SLC25A20 or SLC25A29 or SLC22A4

29. (reversible)
   (7Z,10Z,13Z,16Z,19Z)-docosapentaenoylcarnitine [mitochondria] + L-carnitine [cytosol] → (7Z,10Z,13Z,16Z,19Z)-docosapentaenoylcarnitine [cytosol] + L-carnitine [mitochondria]
   Genes: SLC25A20 or SLC25A29 or SLC22A4

30. HMR 2734
   (11Z,14Z,17Z)-eicosatrienoylcarnitine [cytosol] + L-carnitine [mitochondria] → (11Z,14Z,17Z)-eicosatrienoylcarnitine [mitochondria] + L-carnitine [cytosol]
   Genes: SLC25A20 or SLC25A29 or SLC22A4

31. (reversible)
   (11Z,14Z,17Z)-eicosatrienoylcarnitine [mitochondria] + L-carnitine [cytosol] → (11Z,14Z,17Z)-eicosatrienoylcarnitine [cytosol] + L-carnitine [mitochondria]
   Genes: SLC25A20 or SLC25A29 or SLC22A4

32. HMR 2737
   13,16,19-docosatrienoylcarnitine [cytosol] + L-carnitine [mitochondria] → 13,16,19-docosatrienoylcarnitine [mitochondria] + L-carnitine [cytosol]
   Genes: SLC25A20 or SLC25A29 or SLC22A4

33. (reversible)
   13,16,19-docosatrienoylcarnitine [mitochondria] + L-carnitine [cytosol] → 13,16,19-docosatrienoylcarnitine [cytosol] + L-carnitine [mitochondria]
   Genes: SLC25A20 or SLC25A29 or SLC22A4

34. HMR 2740
   10,13,16,19-docosatetraenoylcarnitine [cytosol] + L-carnitine [mitochondria] → 10,13,16,19-docosatetraenoylcarnitine [mitochondria] + L-carnitine [cytosol]
   Genes: SLC25A20 or SLC25A29 or SLC22A4

35. (reversible)
   10,13,16,19-docosatetraenoylcarnitine [mitochondria] + L-carnitine [cytosol] → 10,13,16,19-docosatetraenoylcarnitine [cytosol] + L-carnitine [mitochondria]
   Genes: SLC25A20 or SLC25A29 or SLC22A4

36. HMR 2764
   (4Z,7Z,10Z,13Z,16Z)-docosapentaenoylcarnitine [cytosol] + L-carnitine [mitochondria] → (4Z,7Z,10Z,13Z,16Z)-docosapentaenoylcarnitine [mitochondria] + L-carnitine [cytosol]
   Genes: SLC25A20 or SLC25A29 or SLC22A4

37. (reversible)
   (4Z,7Z,10Z,13Z,16Z)-docosapentaenoylcarnitine [mitochondria] + L-carnitine [cytosol] → (4Z,7Z,10Z,13Z,16Z)-docosapentaenoylcarnitine [cytosol] + L-carnitine [mitochondria]
   Genes: SLC25A20 or SLC25A29 or SLC22A4

38. HMR 2772
   (13Z,16Z)-docosadienoylcarnitine [cytosol] + L-carnitine [mitochondria] → (13Z,16Z)-docosadienoylcarnitine [mitochondria] + L-carnitine [cytosol]
   Genes: SLC25A20 or SLC25A29 or SLC22A4

39. (reversible)
   (13Z,16Z)-docosadienoylcarnitine [mitochondria] + L-carnitine [cytosol] → (13Z,16Z)-docosadienoylcarnitine [cytosol] + L-carnitine [mitochondria]
   Genes: SLC25A20 or SLC25A29 or SLC22A4

40. HMR 2775
   10,13,16-docosatrienoylcarnitine [cytosol] + L-carnitine [mitochondria] → 10,13,16-docosatrienoylcarnitine [mitochondria] + L-carnitine [cytosol]
   Genes: SLC25A20 or SLC25A29 or SLC22A4

41. (reversible)
   10,13,16-docosatrienoylcarnitine [mitochondria] + L-carnitine [cytosol] → 10,13,16-docosatrienoylcarnitine [cytosol] + L-carnitine [mitochondria]
   Genes: SLC25A20 or SLC25A29 or SLC22A4

42. HMR_3519
   4(R),8-dimethyl-nonanoyl-CoA + L-carnitine → 4,8-dimethylnonanoylcarnitine + CoA  (mitochondria)

43. (reversible)
   4,8-dimethylnonanoylcarnitine + CoA → 4(R),8-dimethyl-nonanoyl-CoA + L-carnitine  (mitochondria)

44. (reversible)
   L-carnitine [mitochondria] + O-butanoylcarnitine [cytosol] → L-carnitine [cytosol] + O-butanoylcarnitine [mitochondria]
   Genes: SLC25A20

45. HMR 2609
   L-carnitine [cytosol] + tetradecanoylcarnitine [mitochondria] → L-carnitine [mitochondria] + tetradecanoylcarnitine [cytosol]
   Genes: SLC25A20 or SLC25A29 or SLC22A4

46. (reversible)
   L-carnitine [mitochondria] + O-propanoylcarnitine [cytosol] → L-carnitine [cytosol] + O-propanoylcarnitine [mitochondria]
   Genes: SLC25A20 or SLC25A29

47. HMR_2612
   L-carnitine [cytosol] + tetradecenoylcarnitine(5) [mitochondria] → L-carnitine [mitochondria] + tetradecenoylcarnitine(5) [cytosol]
   Genes: SLC25A20 or SLC25A29 or SLC22A4

48. (reversible)
   L-carnitine [mitochondria] + tridecanoylcarnitine [cytosol] → L-carnitine [cytosol] + tridecanoylcarnitine [mitochondria]
   Genes: SLC25A20 or SLC25A29 or SLC22A4

49. HMR_2616
   L-carnitine [cytosol] + tetradecenoylcarnitine(7) [mitochondria] → L-carnitine [mitochondria] + tetradecenoylcarnitine(7) [cytosol]
   Genes: SLC25A20 or SLC25A29 or SLC22A4

50. (reversible)
   L-carnitine [mitochondria] + tetradecanoylcarnitine [cytosol] → L-carnitine [cytosol] + tetradecanoylcarnitine [mitochondria]
   Genes: SLC25A20 or SLC25A29 or SLC22A4

51. HMR 2621
   L-carnitine [cytosol] + tetradecenoylcarnitine(9) [mitochondria] → L-carnitine [mitochondria] + tetradecenoylcarnitine(9) [cytosol]
   Genes: SLC25A20 or SLC25A29 or SLC22A4

52. (reversible)
   L-carnitine [mitochondria] + tetradecenoylcarnitine(5) [cytosol] → L-carnitine [cytosol] + tetradecenoylcarnitine(5) [mitochondria]
   Genes: SLC25A20 or SLC25A29 or SLC22A4

53. HMR 2624
   L-carnitine [cytosol] + pentadecanoylcarnitine [mitochondria] → L-carnitine [mitochondria] + pentadecanoylcarnitine [cytosol]
   Genes: SLC25A20 or SLC25A29 or SLC22A4

54. (reversible)
   L-carnitine [mitochondria] + tetradecenoylcarnitine(7) [cytosol] → L-carnitine [cytosol] + tetradecenoylcarnitine(7) [mitochondria]
   Genes: SLC25A20 or SLC25A29 or SLC22A4

55. HMR_2629
   L-carnitine [cytosol] + L-palmitoylcarnitine [mitochondria] → L-carnitine [mitochondria] + L-palmitoylcarnitine [cytosol]
   Genes: SLC25A20 or SLC25A29 or SLC22A4

56. (reversible)
   L-carnitine [mitochondria] + tetradecenoylcarnitine(9) [cytosol] → L-carnitine [cytosol] + tetradecenoylcarnitine(9) [mitochondria]
   Genes: SLC25A20 or SLC25A29 or SLC22A4

57. HMR 2634
   hexadecenoylcarnitine(9) [mitochondria] + L-carnitine [cytosol] → hexadecenoylcarnitine(9) [cytosol] + L-carnitine [mitochondria]
   Genes: SLC25A20 or SLC25A29 or SLC22A4

58. (reversible)
   hexadecenoylcarnitine(9) [cytosol] + L-carnitine [mitochondria] → hexadecenoylcarnitine(9) [mitochondria] + L-carnitine [cytosol]
   Genes: SLC25A20 or SLC25A29 or SLC22A4

59. (reversible) (arm)
   CoA + hexadecenoylcarnitine(9) → pmet_HMR_2635_REV  (mitochondria)
   Genes: CRAT or CPT2

60. (reversible) (No1)
   7.215e-06 prot_P43155 [extracellular] + pmet_HMR_2635_REV [mitochondria] → 7-hexadecenoyl-CoA [mitochondria] + L-carnitine [mitochondria]
   Genes: CRAT

61. (arm)
   7-hexadecenoyl-CoA + L-carnitine → pmet_HMR_2635  (mitochondria)
   Genes: CRAT or CPT2

62. (No1)
   7.215e-06 prot_P43155 [extracellular] + pmet_HMR_2635 [mitochondria] → CoA [mitochondria] + hexadecenoylcarnitine(9) [mitochondria]
   Genes: CRAT

63. (No2)
   0.0057438 prot_P23786 [extracellular] + pmet_HMR_2635 [mitochondria] → CoA [mitochondria] + hexadecenoylcarnitine(9) [mitochondria]
   Genes: CPT2

64. (reversible)
   L-carnitine [mitochondria] + pentadecanoylcarnitine [cytosol] → L-carnitine [cytosol] + pentadecanoylcarnitine [mitochondria]
   Genes: SLC25A20 or SLC25A29 or SLC22A4

65. HMR_2638
   L-carnitine [cytosol] + palmitoleoyl-carnitine [mitochondria] → L-carnitine [mitochondria] + palmitoleoyl-carnitine [cytosol]
   Genes: SLC25A20 or SLC25A29 or SLC22A4

66. (reversible)
   L-carnitine [mitochondria] + L-palmitoylcarnitine [cytosol] → L-carnitine [cytosol] + L-palmitoylcarnitine [mitochondria]
   Genes: SLC25A20 or SLC25A29 or SLC22A4

67. HMR 2644
   heptadecanoylcarnitine [mitochondria] + L-carnitine [cytosol] → heptadecanoylcarnitine [cytosol] + L-carnitine [mitochondria]
   Genes: SLC25A20 or SLC25A29 or SLC22A4

68. (reversible)
   heptadecanoylcarnitine [cytosol] + L-carnitine [mitochondria] → heptadecanoylcarnitine [mitochondria] + L-carnitine [cytosol]
   Genes: SLC25A20 or SLC25A29 or SLC22A4

69. (arm)
   CoA + heptadecanoylcarnitine → pmet_HMR_2646  (mitochondria)
   Genes: CRAT or CPT2

70. (No1)
   7.215e-06 prot_P43155 [extracellular] + pmet_HMR_2646 [mitochondria] → heptadecanoyl-CoA [mitochondria] + L-carnitine [mitochondria]
   Genes: CRAT

71. (reversible) (arm)
   heptadecanoyl-CoA + L-carnitine → pmet_HMR_2646_REV  (mitochondria)
   Genes: CRAT or CPT2

72. (reversible) (No1)
   7.215e-06 prot_P43155 [extracellular] + pmet_HMR_2646_REV [mitochondria] → CoA [mitochondria] + heptadecanoylcarnitine [mitochondria]
   Genes: CRAT

73. (reversible) (No2)
   0.0057438 prot_P23786 [extracellular] + pmet_HMR_2646_REV [mitochondria] → CoA [mitochondria] + heptadecanoylcarnitine [mitochondria]
   Genes: CPT2

74. (reversible)
   L-carnitine [mitochondria] + palmitoleoyl-carnitine [cytosol] → L-carnitine [cytosol] + palmitoleoyl-carnitine [mitochondria]
   Genes: SLC25A20 or SLC25A29 or SLC22A4

75. HMR 2649
   heptadecenoylcarnitine(7) [mitochondria] + L-carnitine [cytosol] → heptadecenoylcarnitine(7) [cytosol] + L-carnitine [mitochondria]
   Genes: SLC25A20 or SLC25A29 or SLC22A4

76. (reversible)
   heptadecenoylcarnitine(7) [cytosol] + L-carnitine [mitochondria] → heptadecenoylcarnitine(7) [mitochondria] + L-carnitine [cytosol]
   Genes: SLC25A20 or SLC25A29 or SLC22A4

77. (reversible) (arm)
   CoA + heptadecenoylcarnitine(7) → pmet_HMR_2650_REV  (mitochondria)
   Genes: CRAT or CPT2

78. (reversible) (No1)
   7.215e-06 prot_P43155 [extracellular] + pmet_HMR_2650_REV [mitochondria] → (10Z)-heptadecenoyl-CoA [mitochondria] + L-carnitine [mitochondria]
   Genes: CRAT

79. (arm)
   (10Z)-heptadecenoyl-CoA + L-carnitine → pmet_HMR_2650  (mitochondria)
   Genes: CRAT or CPT2

80. (No1)
   7.215e-06 prot_P43155 [extracellular] + pmet_HMR_2650 [mitochondria] → CoA [mitochondria] + heptadecenoylcarnitine(7) [mitochondria]
   Genes: CRAT

81. (No2)
   0.0057438 prot_P23786 [extracellular] + pmet_HMR_2650 [mitochondria] → CoA [mitochondria] + heptadecenoylcarnitine(7) [mitochondria]
   Genes: CPT2

82. (reversible)
   heptadecenoylcarnitine(8) [cytosol] + L-carnitine [mitochondria] → heptadecenoylcarnitine(8) [mitochondria] + L-carnitine [cytosol]
   Genes: SLC25A20 or SLC25A29 or SLC22A4

83. HMR 2652
   heptadecenoylcarnitine(8) [mitochondria] + L-carnitine [cytosol] → heptadecenoylcarnitine(8) [cytosol] + L-carnitine [mitochondria]
   Genes: SLC25A20 or SLC25A29 or SLC22A4

84. (reversible)
   L-carnitine [mitochondria] + stearoylcarnitine [cytosol] → L-carnitine [cytosol] + stearoylcarnitine [mitochondria]
   Genes: SLC25A20 or SLC25A29 or SLC22A4

85. HMR_2655
   L-carnitine [cytosol] + stearoylcarnitine [mitochondria] → L-carnitine [mitochondria] + stearoylcarnitine [cytosol]
   Genes: SLC25A20 or SLC25A29 or SLC22A4

86. (reversible)
   L-carnitine [mitochondria] + octadecenoylcarnitine(5) [cytosol] → L-carnitine [cytosol] + octadecenoylcarnitine(5) [mitochondria]
   Genes: SLC25A20 or SLC25A29 or SLC22A4

87. HMR_2658
   L-carnitine [cytosol] + octadecenoylcarnitine(5) [mitochondria] → L-carnitine [mitochondria] + octadecenoylcarnitine(5) [cytosol]
   Genes: SLC25A20 or SLC25A29 or SLC22A4

88. (reversible)
   L-carnitine [mitochondria] + octadecenoylcarnitine(7) [cytosol] → L-carnitine [cytosol] + octadecenoylcarnitine(7) [mitochondria]
   Genes: SLC25A20 or SLC25A29 or SLC22A4

89. HMR 2661
   L-carnitine [cytosol] + octadecenoylcarnitine(7) [mitochondria] → L-carnitine [mitochondria] + octadecenoylcarnitine(7) [cytosol]
   Genes: SLC25A20 or SLC25A29 or SLC22A4

90. (reversible)
   L-carnitine [mitochondria] + L-oleoylcarnitine [cytosol] → L-carnitine [cytosol] + L-oleoylcarnitine [mitochondria]
   Genes: SLC25A20 or SLC25A29 or SLC22A4

91. HMR_2664
   L-carnitine [cytosol] + L-oleoylcarnitine [mitochondria] → L-carnitine [mitochondria] + L-oleoylcarnitine [cytosol]
   Genes: SLC25A20 or SLC25A29 or SLC22A4

92. (reversible)
   L-carnitine [mitochondria] + octadecenoylcarnitine(11) [cytosol] → L-carnitine [cytosol] + octadecenoylcarnitine(11) [mitochondria]
   Genes: SLC25A20 or SLC25A29 or SLC22A4

93. HMR 2670
   L-carnitine [cytosol] + octadecenoylcarnitine(11) [mitochondria] → L-carnitine [mitochondria] + octadecenoylcarnitine(11) [cytosol]
   Genes: SLC25A20 or SLC25A29 or SLC22A4

94. (reversible)
   L-carnitine [mitochondria] + nonadecanoylcarnitine [cytosol] → L-carnitine [cytosol] + nonadecanoylcarnitine [mitochondria]
   Genes: SLC25A20 or SLC25A29 or SLC22A4

95. HMR 2676
   L-carnitine [cytosol] + nonadecanoylcarnitine [mitochondria] → L-carnitine [mitochondria] + nonadecanoylcarnitine [cytosol]
   Genes: SLC25A20 or SLC25A29 or SLC22A4

96. (reversible)
   eicosanoylcarnitine [cytosol] + L-carnitine [mitochondria] → eicosanoylcarnitine [mitochondria] + L-carnitine [cytosol]
   Genes: SLC25A20 or SLC25A29 or SLC22A4

97. HMR 2679
   eicosanoylcarnitine [mitochondria] + L-carnitine [cytosol] → eicosanoylcarnitine [cytosol] + L-carnitine [mitochondria]
   Genes: SLC25A20 or SLC25A29 or SLC22A4

98. (reversible)
   eicosenoylcarnitine(7) [cytosol] + L-carnitine [mitochondria] → eicosenoylcarnitine(7) [mitochondria] + L-carnitine [cytosol]
   Genes: SLC25A20 or SLC25A29 or SLC22A4

99. HMR 2682
   eicosenoylcarnitine(7) [mitochondria] + L-carnitine [cytosol] → eicosenoylcarnitine(7) [cytosol] + L-carnitine [mitochondria]
   Genes: SLC25A20 or SLC25A29 or SLC22A4

100. (reversible)
   eicosenoylcarnitine(9) [cytosol] + L-carnitine [mitochondria] → eicosenoylcarnitine(9) [mitochondria] + L-carnitine [cytosol]
   Genes: SLC25A20 or SLC25A29 or SLC22A4

101. HMR 2685
   eicosenoylcarnitine(9) [mitochondria] + L-carnitine [cytosol] → eicosenoylcarnitine(9) [cytosol] + L-carnitine [mitochondria]
   Genes: SLC25A20 or SLC25A29 or SLC22A4

102. (reversible)
   eicosenoylcarnitine(11) [cytosol] + L-carnitine [mitochondria] → eicosenoylcarnitine(11) [mitochondria] + L-carnitine [cytosol]
   Genes: SLC25A20 or SLC25A29 or SLC22A4

103. HMR 2688
   eicosenoylcarnitine(11) [mitochondria] + L-carnitine [cytosol] → eicosenoylcarnitine(11) [cytosol] + L-carnitine [mitochondria]
   Genes: SLC25A20 or SLC25A29 or SLC22A4

104. (reversible)
   heneicosanoylcarnitine [cytosol] + L-carnitine [mitochondria] → heneicosanoylcarnitine [mitochondria] + L-carnitine [cytosol]
   Genes: SLC25A20 or SLC25A29 or SLC22A4

105. HMR 2700
   heneicosanoylcarnitine [mitochondria] + L-carnitine [cytosol] → heneicosanoylcarnitine [cytosol] + L-carnitine [mitochondria]
   Genes: SLC25A20 or SLC25A29 or SLC22A4

106. (reversible)
   docosanoylcarnitine [cytosol] + L-carnitine [mitochondria] → docosanoylcarnitine [mitochondria] + L-carnitine [cytosol]
   Genes: SLC25A20 or SLC25A29 or SLC22A4

107. HMR 2703
   docosanoylcarnitine [mitochondria] + L-carnitine [cytosol] → docosanoylcarnitine [cytosol] + L-carnitine [mitochondria]
   Genes: SLC25A20 or SLC25A29 or SLC22A4

108. (reversible)
   docosenoylcarnitine [cytosol] + L-carnitine [mitochondria] → docosenoylcarnitine [mitochondria] + L-carnitine [cytosol]
   Genes: SLC25A20 or SLC25A29 or SLC22A4

109. HMR 2706
   docosenoylcarnitine [mitochondria] + L-carnitine [cytosol] → docosenoylcarnitine [cytosol] + L-carnitine [mitochondria]
   Genes: SLC25A20 or SLC25A29 or SLC22A4

110. (reversible)
   docosenoylcarnitine(11) [cytosol] + L-carnitine [mitochondria] → docosenoylcarnitine(11) [mitochondria] + L-carnitine [cytosol]
   Genes: SLC25A20 or SLC25A29 or SLC22A4

111. HMR 2709
   docosenoylcarnitine(11) [mitochondria] + L-carnitine [cytosol] → docosenoylcarnitine(11) [cytosol] + L-carnitine [mitochondria]
   Genes: SLC25A20 or SLC25A29 or SLC22A4

112. (reversible)
   L-carnitine [mitochondria] + octadecatrienoylcarnitine [cytosol] → L-carnitine [cytosol] + octadecatrienoylcarnitine [mitochondria]
   Genes: SLC25A20 or SLC25A29 or SLC22A4

113. HMR 2712
   L-carnitine [cytosol] + octadecatrienoylcarnitine [mitochondria] → L-carnitine [mitochondria] + octadecatrienoylcarnitine [cytosol]
   Genes: SLC25A20 or SLC25A29 or SLC22A4

114. (reversible)
   docosahexaenoylcarnitine [cytosol] + L-carnitine [mitochondria] → docosahexaenoylcarnitine [mitochondria] + L-carnitine [cytosol]
   Genes: SLC25A20 or SLC25A29 or SLC22A4

115. HMR 2731
   docosahexaenoylcarnitine [mitochondria] + L-carnitine [cytosol] → docosahexaenoylcarnitine [cytosol] + L-carnitine [mitochondria]
   Genes: SLC25A20 or SLC25A29 or SLC22A4

116. (reversible)
   L-carnitine [mitochondria] + linoleic-carnitine [cytosol] → L-carnitine [cytosol] + linoleic-carnitine [mitochondria]
   Genes: SLC25A20 or SLC25A29 or SLC22A4

117. HMR_2744
   L-carnitine [cytosol] + linoleic-carnitine [mitochondria] → L-carnitine [mitochondria] + linoleic-carnitine [cytosol]
   Genes: SLC25A20 or SLC25A29 or SLC22A4

118. (reversible)
   gamma-linolenoylcarnitine [cytosol] + L-carnitine [mitochondria] → gamma-linolenoylcarnitine [mitochondria] + L-carnitine [cytosol]
   Genes: SLC25A20 or SLC25A29 or SLC22A4

119. HMR_2748
   gamma-linolenoylcarnitine [mitochondria] + L-carnitine [cytosol] → gamma-linolenoylcarnitine [cytosol] + L-carnitine [mitochondria]
   Genes: SLC25A20 or SLC25A29 or SLC22A4

120. (reversible)
   eicosatrienoylcarnitine [cytosol] + L-carnitine [mitochondria] → eicosatrienoylcarnitine [mitochondria] + L-carnitine [cytosol]
   Genes: SLC25A20 or SLC25A29 or SLC22A4

121. HMR 2753
   eicosatrienoylcarnitine [mitochondria] + L-carnitine [cytosol] → eicosatrienoylcarnitine [cytosol] + L-carnitine [mitochondria]
   Genes: SLC25A20 or SLC25A29 or SLC22A4

122. (reversible)
   arachidonyl-carnitine [cytosol] + L-carnitine [mitochondria] → arachidonyl-carnitine [mitochondria] + L-carnitine [cytosol]
   Genes: SLC25A20 or SLC25A29 or SLC22A4

123. HMR 2757
   arachidonyl-carnitine [mitochondria] + L-carnitine [cytosol] → arachidonyl-carnitine [cytosol] + L-carnitine [mitochondria]
   Genes: SLC25A20 or SLC25A29 or SLC22A4

124. (reversible)
   L-carnitine [mitochondria] + ocosatetraenoylcarnitine [cytosol] → L-carnitine [cytosol] + ocosatetraenoylcarnitine [mitochondria]
   Genes: SLC25A20 or SLC25A29 or SLC22A4

125. HMR 2760
   L-carnitine [cytosol] + ocosatetraenoylcarnitine [mitochondria] → L-carnitine [mitochondria] + ocosatetraenoylcarnitine [cytosol]
   Genes: SLC25A20 or SLC25A29 or SLC22A4

126. (reversible)
   eicosadienoylcarnitine [cytosol] + L-carnitine [mitochondria] → eicosadienoylcarnitine [mitochondria] + L-carnitine [cytosol]
   Genes: SLC25A20 or SLC25A29 or SLC22A4

127. HMR 2769
   eicosadienoylcarnitine [mitochondria] + L-carnitine [cytosol] → eicosadienoylcarnitine [cytosol] + L-carnitine [mitochondria]
   Genes: SLC25A20 or SLC25A29 or SLC22A4

128. (arm)
   (9E)-tetradecenoyl-CoA + L-carnitine → pmet_HMR_2613  (mitochondria)
   Genes: CRAT or CPT2

129. (No1)
   7.215e-06 prot_P43155 [extracellular] + pmet_HMR_2613 [mitochondria] → CoA [mitochondria] + tetradecenoylcarnitine(5) [mitochondria]
   Genes: CRAT

130. (reversible) (arm)
   CoA + tetradecenoylcarnitine(5) → pmet_HMR_2613_REV  (mitochondria)
   Genes: CRAT or CPT2

131. (reversible) (No1)
   7.215e-06 prot_P43155 [extracellular] + pmet_HMR_2613_REV [mitochondria] → (9E)-tetradecenoyl-CoA [mitochondria] + L-carnitine [mitochondria]
   Genes: CRAT

132. (arm)
   (7Z)-tetradecenoyl-CoA + L-carnitine → pmet_HMR_2618  (mitochondria)
   Genes: CRAT or CPT2

133. (No1)
   7.215e-06 prot_P43155 [extracellular] + pmet_HMR_2618 [mitochondria] → CoA [mitochondria] + tetradecenoylcarnitine(7) [mitochondria]
   Genes: CRAT

134. (reversible) (arm)
   CoA + tetradecenoylcarnitine(7) → pmet_HMR_2618_REV  (mitochondria)
   Genes: CRAT or CPT2

135. (reversible) (No1)
   7.215e-06 prot_P43155 [extracellular] + pmet_HMR_2618_REV [mitochondria] → (7Z)-tetradecenoyl-CoA [mitochondria] + L-carnitine [mitochondria]
   Genes: CRAT

136. (arm)
   5-tetradecenoyl-CoA + L-carnitine → pmet_HMR_2622  (mitochondria)
   Genes: CRAT or CPT2

137. (No1)
   7.215e-06 prot_P43155 [extracellular] + pmet_HMR_2622 [mitochondria] → CoA [mitochondria] + tetradecenoylcarnitine(9) [mitochondria]
   Genes: CRAT

138. (reversible) (arm)
   CoA + tetradecenoylcarnitine(9) → pmet_HMR_2622_REV  (mitochondria)
   Genes: CRAT or CPT2

139. (reversible) (No1)
   7.215e-06 prot_P43155 [extracellular] + pmet_HMR_2622_REV [mitochondria] → 5-tetradecenoyl-CoA [mitochondria] + L-carnitine [mitochondria]
   Genes: CRAT

140. (arm)
   9-heptadecenoyl-CoA + L-carnitine → pmet_HMR_2653  (mitochondria)
   Genes: CRAT or CPT2

141. (No1)
   7.215e-06 prot_P43155 [extracellular] + pmet_HMR_2653 [mitochondria] → CoA [mitochondria] + heptadecenoylcarnitine(8) [mitochondria]
   Genes: CRAT

142. (reversible) (arm)
   CoA + heptadecenoylcarnitine(8) → pmet_HMR_2653_REV  (mitochondria)
   Genes: CRAT or CPT2

143. (reversible) (No1)
   7.215e-06 prot_P43155 [extracellular] + pmet_HMR_2653_REV [mitochondria] → 9-heptadecenoyl-CoA [mitochondria] + L-carnitine [mitochondria]
   Genes: CRAT

144. (arm)
   (13Z)-octadecenoyl-CoA + L-carnitine → pmet_HMR_2659  (mitochondria)
   Genes: CRAT or CPT2

145. (No1)
   7.215e-06 prot_P43155 [extracellular] + pmet_HMR_2659 [mitochondria] → CoA [mitochondria] + octadecenoylcarnitine(5) [mitochondria]
   Genes: CRAT

146. (reversible) (arm)
   CoA + octadecenoylcarnitine(5) → pmet_HMR_2659_REV  (mitochondria)
   Genes: CRAT or CPT2

147. (reversible) (No1)
   7.215e-06 prot_P43155 [extracellular] + pmet_HMR_2659_REV [mitochondria] → (13Z)-octadecenoyl-CoA [mitochondria] + L-carnitine [mitochondria]
   Genes: CRAT

148. (arm)
   (9E)-octadecenoyl-CoA + L-carnitine → pmet_HMR_2668  (mitochondria)
   Genes: CRAT or CPT2

149. (No1)
   7.215e-06 prot_P43155 [extracellular] + pmet_HMR_2668 [mitochondria] → (9E)-octadecenoylcarnitine [mitochondria] + CoA [mitochondria]
   Genes: CRAT

150. (reversible) (arm)
   (9E)-octadecenoylcarnitine + CoA → pmet_HMR_2668_REV  (mitochondria)
   Genes: CRAT or CPT2

151. (reversible) (No1)
   7.215e-06 prot_P43155 [extracellular] + pmet_HMR_2668_REV [mitochondria] → (9E)-octadecenoyl-CoA [mitochondria] + L-carnitine [mitochondria]
   Genes: CRAT

152. (arm)
   (7Z)-octadecenoyl-CoA + L-carnitine → pmet_HMR_2671  (mitochondria)
   Genes: CRAT or CPT2

153. (No1)
   7.215e-06 prot_P43155 [extracellular] + pmet_HMR_2671 [mitochondria] → CoA [mitochondria] + octadecenoylcarnitine(11) [mitochondria]
   Genes: CRAT

154. (reversible) (arm)
   CoA + octadecenoylcarnitine(11) → pmet_HMR_2671_REV  (mitochondria)
   Genes: CRAT or CPT2

155. (reversible) (No1)
   7.215e-06 prot_P43155 [extracellular] + pmet_HMR_2671_REV [mitochondria] → (7Z)-octadecenoyl-CoA [mitochondria] + L-carnitine [mitochondria]
   Genes: CRAT

156. (arm)
   (6Z,9Z)-octadecadienoyl-CoA + L-carnitine → pmet_HMR_2674  (mitochondria)
   Genes: CRAT or CPT2

157. (No1)
   7.215e-06 prot_P43155 [extracellular] + pmet_HMR_2674 [mitochondria] → (6Z,9Z)-octadecadienoylcarnitine [mitochondria] + CoA [mitochondria]
   Genes: CRAT

158. (reversible) (arm)
   (6Z,9Z)-octadecadienoylcarnitine + CoA → pmet_HMR_2674_REV  (mitochondria)
   Genes: CRAT or CPT2

159. (reversible) (No1)
   7.215e-06 prot_P43155 [extracellular] + pmet_HMR_2674_REV [mitochondria] → (6Z,9Z)-octadecadienoyl-CoA [mitochondria] + L-carnitine [mitochondria]
   Genes: CRAT

160. (arm)
   (13Z)-eicosenoyl-CoA + L-carnitine → pmet_HMR_2683  (mitochondria)
   Genes: CRAT or CPT2

161. (No1)
   7.215e-06 prot_P43155 [extracellular] + pmet_HMR_2683 [mitochondria] → CoA [mitochondria] + eicosenoylcarnitine(7) [mitochondria]
   Genes: CRAT

162. (reversible) (arm)
   CoA + eicosenoylcarnitine(7) → pmet_HMR_2683_REV  (mitochondria)
   Genes: CRAT or CPT2

163. (reversible) (No1)
   7.215e-06 prot_P43155 [extracellular] + pmet_HMR_2683_REV [mitochondria] → (13Z)-eicosenoyl-CoA [mitochondria] + L-carnitine [mitochondria]
   Genes: CRAT

164. (arm)
   (11Z)-eicosenoyl-CoA + L-carnitine → pmet_HMR_2686  (mitochondria)
   Genes: CRAT or CPT2

165. (No1)
   7.215e-06 prot_P43155 [extracellular] + pmet_HMR_2686 [mitochondria] → CoA [mitochondria] + eicosenoylcarnitine(9) [mitochondria]
   Genes: CRAT

166. (reversible) (arm)
   CoA + eicosenoylcarnitine(9) → pmet_HMR_2686_REV  (mitochondria)
   Genes: CRAT or CPT2

167. (reversible) (No1)
   7.215e-06 prot_P43155 [extracellular] + pmet_HMR_2686_REV [mitochondria] → (11Z)-eicosenoyl-CoA [mitochondria] + L-carnitine [mitochondria]
   Genes: CRAT

168. (arm)
   9-eicosenoyl-CoA + L-carnitine → pmet_HMR_2689  (mitochondria)
   Genes: CRAT or CPT2

169. (No1)
   7.215e-06 prot_P43155 [extracellular] + pmet_HMR_2689 [mitochondria] → CoA [mitochondria] + eicosenoylcarnitine(11) [mitochondria]
   Genes: CRAT

170. (reversible) (arm)
   CoA + eicosenoylcarnitine(11) → pmet_HMR_2689_REV  (mitochondria)
   Genes: CRAT or CPT2

171. (reversible) (No1)
   7.215e-06 prot_P43155 [extracellular] + pmet_HMR_2689_REV [mitochondria] → 9-eicosenoyl-CoA [mitochondria] + L-carnitine [mitochondria]
   Genes: CRAT

172. (arm)
   (8Z,11Z)-eicosadienoyl-CoA + L-carnitine → pmet_HMR_2692  (mitochondria)
   Genes: CRAT or CPT2

173. (No1)
   7.215e-06 prot_P43155 [extracellular] + pmet_HMR_2692 [mitochondria] → (8Z,11Z)-eicosadienoylcarnitine [mitochondria] + CoA [mitochondria]
   Genes: CRAT

174. (reversible) (arm)
   (8Z,11Z)-eicosadienoylcarnitine + CoA → pmet_HMR_2692_REV  (mitochondria)
   Genes: CRAT or CPT2

175. (reversible) (No1)
   7.215e-06 prot_P43155 [extracellular] + pmet_HMR_2692_REV [mitochondria] → (8Z,11Z)-eicosadienoyl-CoA [mitochondria] + L-carnitine [mitochondria]
   Genes: CRAT

176. (arm)
   (5Z,8Z,11Z)-eicosatrienoyl-CoA + L-carnitine → pmet_HMR_2697  (mitochondria)
   Genes: CRAT or CPT2

177. (No1)
   7.215e-06 prot_P43155 [extracellular] + pmet_HMR_2697 [mitochondria] → (5Z,8Z,11Z)-eicosatrienoylcarnitine [mitochondria] + CoA [mitochondria]
   Genes: CRAT

178. (reversible) (arm)
   (5Z,8Z,11Z)-eicosatrienoylcarnitine + CoA → pmet_HMR_2697_REV  (mitochondria)
   Genes: CRAT or CPT2

179. (reversible) (No1)
   7.215e-06 prot_P43155 [extracellular] + pmet_HMR_2697_REV [mitochondria] → (5Z,8Z,11Z)-eicosatrienoyl-CoA [mitochondria] + L-carnitine [mitochondria]
   Genes: CRAT

180. (arm)
   (13Z)-docosenoyl-CoA + L-carnitine → pmet_HMR_2707  (mitochondria)
   Genes: CRAT or CPT2

181. (No1)
   7.215e-06 prot_P43155 [extracellular] + pmet_HMR_2707 [mitochondria] → CoA [mitochondria] + docosenoylcarnitine [mitochondria]
   Genes: CRAT

182. (reversible) (arm)
   CoA + docosenoylcarnitine → pmet_HMR_2707_REV  (mitochondria)
   Genes: CRAT or CPT2

183. (reversible) (No1)
   7.215e-06 prot_P43155 [extracellular] + pmet_HMR_2707_REV [mitochondria] → (13Z)-docosenoyl-CoA [mitochondria] + L-carnitine [mitochondria]
   Genes: CRAT

184. (arm)
   (11Z)-docosenoyl-CoA + L-carnitine → pmet_HMR_2710  (mitochondria)
   Genes: CRAT or CPT2

185. (No1)
   7.215e-06 prot_P43155 [extracellular] + pmet_HMR_2710 [mitochondria] → CoA [mitochondria] + docosenoylcarnitine(11) [mitochondria]
   Genes: CRAT

186. (reversible) (arm)
   CoA + docosenoylcarnitine(11) → pmet_HMR_2710_REV  (mitochondria)
   Genes: CRAT or CPT2

187. (reversible) (No1)
   7.215e-06 prot_P43155 [extracellular] + pmet_HMR_2710_REV [mitochondria] → (11Z)-docosenoyl-CoA [mitochondria] + L-carnitine [mitochondria]
   Genes: CRAT

188. (arm)
   (6Z,9Z,12Z,15Z)-octadecatetraenoyl-CoA + L-carnitine → pmet_HMR_2716  (mitochondria)
   Genes: CRAT or CPT2

189. (No1)
   7.215e-06 prot_P43155 [extracellular] + pmet_HMR_2716 [mitochondria] → (6Z,9Z,12Z,15Z)-octadecatetraenoylcarnitine [mitochondria] + CoA [mitochondria]
   Genes: CRAT

190. (reversible) (arm)
   (6Z,9Z,12Z,15Z)-octadecatetraenoylcarnitine + CoA → pmet_HMR_2716_REV  (mitochondria)
   Genes: CRAT or CPT2

191. (reversible) (No1)
   7.215e-06 prot_P43155 [extracellular] + pmet_HMR_2716_REV [mitochondria] → (6Z,9Z,12Z,15Z)-octadecatetraenoyl-CoA [mitochondria] + L-carnitine [mitochondria]
   Genes: CRAT

192. (arm)
   (8Z,11Z,14Z,17Z)-eicosatetraenoyl-CoA + L-carnitine → pmet_HMR_2719  (mitochondria)
   Genes: CRAT or CPT2

193. (No1)
   7.215e-06 prot_P43155 [extracellular] + pmet_HMR_2719 [mitochondria] → (8Z,11Z,14Z,17Z)-eicosatetraenoylcarnitine [mitochondria] + CoA [mitochondria]
   Genes: CRAT

194. (reversible) (arm)
   (8Z,11Z,14Z,17Z)-eicosatetraenoylcarnitine + CoA → pmet_HMR_2719_REV  (mitochondria)
   Genes: CRAT or CPT2

195. (reversible) (No1)
   7.215e-06 prot_P43155 [extracellular] + pmet_HMR_2719_REV [mitochondria] → (8Z,11Z,14Z,17Z)-eicosatetraenoyl-CoA [mitochondria] + L-carnitine [mitochondria]
   Genes: CRAT

196. (arm)
   (5Z,8Z,11Z,14Z,17Z)-eicosapentaenoyl-CoA + L-carnitine → pmet_HMR_2724  (mitochondria)
   Genes: CRAT or CPT2

197. (No1)
   7.215e-06 prot_P43155 [extracellular] + pmet_HMR_2724 [mitochondria] → (5Z,8Z,11Z,14Z,17Z)-eicosapentaenoylcarnitine [mitochondria] + CoA [mitochondria]
   Genes: CRAT

198. (reversible) (arm)
   (5Z,8Z,11Z,14Z,17Z)-eicosapentaenoylcarnitine + CoA → pmet_HMR_2724_REV  (mitochondria)
   Genes: CRAT or CPT2

199. (reversible) (No1)
   7.215e-06 prot_P43155 [extracellular] + pmet_HMR_2724_REV [mitochondria] → (5Z,8Z,11Z,14Z,17Z)-eicosapentaenoyl-CoA [mitochondria] + L-carnitine [mitochondria]
   Genes: CRAT

200. (arm)
   (7Z,10Z,13Z,16Z,19Z)-docosapentaenoyl-CoA + L-carnitine → pmet_HMR_2729  (mitochondria)
   Genes: CRAT or CPT2

201. (No1)
   7.215e-06 prot_P43155 [extracellular] + pmet_HMR_2729 [mitochondria] → (7Z,10Z,13Z,16Z,19Z)-docosapentaenoylcarnitine [mitochondria] + CoA [mitochondria]
   Genes: CRAT

202. (reversible) (arm)
   (7Z,10Z,13Z,16Z,19Z)-docosapentaenoylcarnitine + CoA → pmet_HMR_2729_REV  (mitochondria)
   Genes: CRAT or CPT2

203. (reversible) (No1)
   7.215e-06 prot_P43155 [extracellular] + pmet_HMR_2729_REV [mitochondria] → (7Z,10Z,13Z,16Z,19Z)-docosapentaenoyl-CoA [mitochondria] + L-carnitine [mitochondria]
   Genes: CRAT

204. (arm)
   (4Z,7Z,10Z,13Z,16Z,19Z)-docosahexaenoyl-CoA + L-carnitine → pmet_HMR_2732  (mitochondria)
   Genes: CRAT or CPT2

205. (No1)
   7.215e-06 prot_P43155 [extracellular] + pmet_HMR_2732 [mitochondria] → CoA [mitochondria] + docosahexaenoylcarnitine [mitochondria]
   Genes: CRAT

Subsystem: Carnitine shuttle (mitochondrial)